One subsystem of 1679444.0 (lanl/friendlyNets), a genome-scale metabolic model of Neoakkermansia glycaniphila: 6 reactions and 5 genes.
The model file names no subsystems; reactions are grouped by the subsystem or pathway that their identifiers have in BiGG, VMH, KEGG or MetaCyc, so a group may be only a fragment of its pathway.

- Propionyl-CoA + H2CO3 + ATP → D-methylmalonyl-CoA + ADP + Phosphate + H+ in the cytosol. Propanoyl-CoA:carbon-dioxide ligase (ADP-forming) (EC 6.4.1.3), encoded by SEH76981.1.
- L-methylmalonyl-CoA ⇌ D-methylmalonyl-CoA in the cytosol. Methylmalonyl-CoA epimerase (EC 5.1.99.1), encoded by SEH76970.1.
- L-Isoleucine + 2-Oxoglutarate ⇌ 3MOP + L-Glutamate in the cytosol. L-Isoleucine:2-oxoglutarate aminotransferase (EC 2.6.1.42), encoded by SEH95285.1.
- 2-Oxoglutarate + L-Valine ⇌ L-Glutamate + 3-Methyl-2-oxobutanoate in the cytosol. L-Valine:2-oxoglutarate aminotransferase (EC 2.6.1.42, 2.6.1.6), encoded by SEH95285.1.
- 2-Oxoglutarate + L-Leucine ⇌ 4MOP + L-Glutamate in the cytosol. L-Leucine:2-oxoglutarate aminotransferase (EC 2.6.1.42, 2.6.1.6, 2.6.1.67), encoded by SEH95285.1.
- L-methylmalonyl-CoA ⇌ Succinyl-CoA in the cytosol. (R)-Methylmalonyl-CoA CoA-carbonylmutase (EC 5.4.99.2), encoded by SEH88619.1 or SEH88606.1.

Genes: SEH76981.1, SEH95285.1, SEH76970.1, SEH88619.1, SEH88606.1

Subsystem: Valine, leucine and isoleucine degradation